Cardiolipin Biosynthesis CL(i-15:0/i-15:0/19:0/a-21:0) (PW451023)

Organism: Homo sapiens
Category: Metabolic

Reactions among these elements:
1. Dihydroxyacetone phosphate + NADH => Glycerol 3-phosphate + NAD; catalysed by Glycerol-3-phosphate dehydrogenase [NAD(+)], cytoplasmic (GPD1)
2. Isopentadecanoyl-CoA + Glycerol 3-phosphate => Coenzyme A + LysoPA(i-15:0/0:0); catalysed by Glycerol-3-phosphate acyltransferase

Proteins:
Glycerol-3-phosphate dehydrogenase [NAD(+)], cytoplasmic (GPD1, P21695); 1-Acyl-sn-glycerol-3-phosphate acyltransferase epsilon (AGPAT5, Q9NUQ2); Phosphatidate cytidylyltransferase 2 (CDS2, O95674); CDP-diacylglycerol--glycerol-3-phosphate 3-phosphatidyltransferase, mitochondrial (PGS1, Q32NB8); Phosphatidylglycerophosphatase and protein-tyrosine phosphatase 1 (PTPMT1, Q8WUK0); Cardiolipin synthase (CRLS1, Q9UJA2); Glycerol-3-phosphate acyltransferase

Genes in the diagram:
GPAM

Metabolites:
CDP-DG(i-15:0/i-15:0); Coenzyme A; Cytidine monophosphate; Cytidine triphosphate; Dihydroxyacetone phosphate; Glycerol 3-phosphate; Hydrogen Ion; Isopentadecanoyl-CoA; LysoPA(i-15:0/0:0); NAD; NADH; PA(i-15:0/i-15:0); PG(16:0/16:0); Phosphate; Pyrophosphate; Water

Summary:
Cardiolipin (CL) is an important component of the inner mitochondrial membrane where it constitutes about 20% of the total lipid composition. It is essential for the optimal function of numerous enzymes that are involved in mitochondrial energy metabolism (Wikipedia). Cardiolipin biosynthesis occurs mainly in the mitochondria, but there also exists an alternative synthesis route for CDP-diacylglycerol that takes place in the endoplasmic reticulum. This second route may supplement this pathway. All membrane-localized enzymes are coloured dark green in the image. First, dihydroxyacetone phosphate (or glycerone phosphate) from glycolysis is used by the cytosolic enzyme glycerol-3-phosphate dehydrogenase [NAD(+)] to synthesize sn-glycerol 3-phosphate. Second, the mitochondrial outer membrane enzyme glycerol-3-phosphate acyltransferase esterifies an acyl-group to the sn-1 position of sn-glycerol 3-phosphate to form 1-acyl-sn-glycerol 3-phosphate (lysophosphatidic acid or LPA). Third, the enzyme 1-acyl-sn-glycerol-3-phosphate acyltransferase converts LPA into phosphatidic acid (PA or 1,2-diacyl-sn-glycerol 3-phosphate) by esterifying an acyl-group to the sn-2 position of the glycerol backbone. PA is then transferred to the inner mitochondrial membrane to continue cardiolipin synthesis. Fourth, magnesium-dependent phosphatidate cytidylyltransferase catalyzes the conversion of PA into CDP-diacylglycerol. Fifth, CDP-diacylglycerol--glycerol-3-phosphate 3-phosphatidyltransferase synthesizes phosphatidylglycerophosphate (PGP). Sixth, phosphatidylglycerophosphatase and protein-tyrosine phosphatase dephosphorylates PGP to form phosphatidylglycerol (PG). Last, cardiolipin synthase catalyzes the synthesis of cardiolipin by transferring a phosphatidyl group from a second CDP-diacylglycerol to PG. It requires a divalent metal cation cofactor.

References:
PMID 16678169, PMID 21173190, PMID 22409430, PMID 16460752